bin38.mdl (vicru93/Community-scale-metabolic-modelling-in-AD): Transport, extracellular
Organism: an organism or community that the file does not name
13 reactions and 27 genes.
The model file names no subsystems; reactions are grouped by the subsystem or pathway that their identifiers have in BiGG, VMH, KEGG or MetaCyc, so a group may be only a fragment of its pathway.

reaction | equation | compartment | EC | gene rule | PMID
rxn05221_c0: Na+/Proline-L symporter | L-Proline [extracellular space] + Na+ [extracellular space] <-> L-Proline [cytosol] + Na+ [cytosol] | several | - | (bin38.fa_assembly.RAST.CDS.780_mRNA and bin38.fa_assembly.RAST.CDS.780 and bin38.fa_assembly.RAST.CDS.1807_mRNA and bin38.fa_assembly.RAST.CDS.2165_mRNA and bin38.fa_assembly.RAST.CDS.2165 and bin38.fa_assembly.RAST.CDS.1807) or bin38.fa_assembly.RAST.CDS.561 | -
rxn05466_c0: Ammonia transport via diffusion | NH3 [extracellular space] <-> NH3 [cytosol] | several | - | bin38.fa_assembly.RAST.CDS.2721 | -
rxn05595_c0: potassium irreversible transport via proton symporter | H+ [extracellular space] + K+ [extracellular space] <-> H+ [cytosol] + K+ [cytosol] | several | 2.A.37.-.- | (bin38.fa_assembly.RAST.CDS.632_mRNA and bin38.fa_assembly.RAST.CDS.632) or (bin38.fa_assembly.RAST.CDS.631 and bin38.fa_assembly.RAST.CDS.1025 and bin38.fa_assembly.RAST.CDS.631_mRNA and bin38.fa_assembly.RAST.CDS.1025_mRNA) | -
rxn05313_c0: phosphate transport in/out via three Na+ symporter | Phosphate [extracellular space] + 3 Na+ [extracellular space] -> Phosphate [cytosol] + 3 Na+ [cytosol] | several | 2.A.58.-.- | bin38.fa_assembly.RAST.CDS.3406 and bin38.fa_assembly.RAST.CDS.3406_mRNA | -
rxn08475_c0: iron (II) transport via diffusion (extracellular to periplasm) | Fe2+ [cytosol] <-> Fe2+ [extracellular space] | several | - | bin38.fa_assembly.RAST.CDS.964_mRNA and bin38.fa_assembly.RAST.CDS.964 and bin38.fa_assembly.RAST.CDS.2913 and bin38.fa_assembly.RAST.CDS.3105 and bin38.fa_assembly.RAST.CDS.2913_mRNA and bin38.fa_assembly.RAST.CDS.2881_mRNA and bin38.fa_assembly.RAST.CDS.3105_mRNA and bin38.fa_assembly.RAST.CDS.2881 | -
rxn08192_c0: Cob(1)alamin transport via ABC system (periplasm) | H2O [cytosol] + ATP [cytosol] + Cbl [extracellular space] -> ADP [cytosol] + Phosphate [cytosol] + H+ [cytosol] + Cbl [cytosol] | several | 3.6.3.33 | bin38.fa_assembly.RAST.CDS.1428 and bin38.fa_assembly.RAST.CDS.695 and bin38.fa_assembly.RAST.CDS.1428_mRNA | -
rxn05469_c0: pyruvate reversible transport via proton symport | Pyruvate [extracellular space] + H+ [extracellular space] <-> Pyruvate [cytosol] + H+ [cytosol] | several | - | - | -
rxn10577_c0: Nitrogen exchange, diffusion | N2 [extracellular space] -> N2 [cytosol] | several | - | - | -
rxn10570_c0: Methanol diffusion | Methanol [extracellular space] <-> Methanol [cytosol] | several | - | - | -
rxn08428_c0: ethanol transport via diffusion (extracellular to periplasm) | Ethanol [cytosol] <-> Ethanol [extracellular space] | several | - | - | -
rxn09008_c0: nitric oxide transport via diffusion (extracellular to periplasm) | NO [cytosol] <-> NO [extracellular space] | several | - | - | -
rxn09260_c0: sulfite transport via diffusion (extracellular to periplasm) | Sulfite [cytosol] <-> Sulfite [extracellular space] | several | - | - | -
rxn13360_c0: NADP transporter | NADP [extracellular space] -> NADP [cytosol] | several | - | - | -

Genes: bin38.fa_assembly.RAST.CDS.780_mRNA, bin38.fa_assembly.RAST.CDS.780, bin38.fa_assembly.RAST.CDS.1807_mRNA, bin38.fa_assembly.RAST.CDS.2165_mRNA, bin38.fa_assembly.RAST.CDS.2165, bin38.fa_assembly.RAST.CDS.1807, bin38.fa_assembly.RAST.CDS.561, bin38.fa_assembly.RAST.CDS.2721, bin38.fa_assembly.RAST.CDS.632_mRNA, bin38.fa_assembly.RAST.CDS.632, bin38.fa_assembly.RAST.CDS.631, bin38.fa_assembly.RAST.CDS.1025, bin38.fa_assembly.RAST.CDS.631_mRNA, bin38.fa_assembly.RAST.CDS.1025_mRNA, bin38.fa_assembly.RAST.CDS.3406, bin38.fa_assembly.RAST.CDS.3406_mRNA, bin38.fa_assembly.RAST.CDS.964_mRNA, bin38.fa_assembly.RAST.CDS.964, bin38.fa_assembly.RAST.CDS.2913, bin38.fa_assembly.RAST.CDS.3105, bin38.fa_assembly.RAST.CDS.2913_mRNA, bin38.fa_assembly.RAST.CDS.2881_mRNA, bin38.fa_assembly.RAST.CDS.3105_mRNA, bin38.fa_assembly.RAST.CDS.2881, bin38.fa_assembly.RAST.CDS.1428, bin38.fa_assembly.RAST.CDS.695, bin38.fa_assembly.RAST.CDS.1428_mRNA